Cardiolipin Biosynthesis CL(18:2(9Z,12Z)/20:5(5Z,8Z,11Z,14Z,17Z)/20:3(11Z,14Z,17Z)/20:5(5Z,8Z,11Z,14Z,17Z)) (PW302162)

Organism: Mus musculus
Category: Metabolic
Propagated by homology from PW220114

Description:
Cardiolipin (CL) is an important component of the inner mitochondrial membrane where it constitutes about 20% of the total lipid composition. It is essential for the optimal function of numerous enzymes that are involved in mitochondrial energy metabolism (Wikipedia). Cardiolipin biosynthesis occurs mainly in the mitochondria, but there also exists an alternative synthesis route for CDP-diacylglycerol that takes place in the endoplasmic reticulum. This second route may supplement this pathway. All membrane-localized enzymes are coloured dark green in the image. First, dihydroxyacetone phosphate (or glycerone phosphate) from glycolysis is used by the cytosolic enzyme glycerol-3-phosphate dehydrogenase [NAD(+)] to synthesize sn-glycerol 3-phosphate. Second, the mitochondrial outer membrane enzyme glycerol-3-phosphate acyltransferase esterifies an acyl-group to the sn-1 position of sn-glycerol 3-phosphate to form 1-acyl-sn-glycerol 3-phosphate (lysophosphatidic acid or LPA). Third, the enzyme 1-acyl-sn-glycerol-3-phosphate acyltransferase converts LPA into phosphatidic acid (PA or 1,2-diacyl-sn-glycerol 3-phosphate) by esterifying an acyl-group to the sn-2 position of the glycerol backbone. PA is then transferred to the inner mitochondrial membrane to continue cardiolipin synthesis. Fourth, magnesium-dependent phosphatidate cytidylyltransferase catalyzes the conversion of PA into CDP-diacylglycerol. Fifth, CDP-diacylglycerol--glycerol-3-phosphate 3-phosphatidyltransferase synthesizes phosphatidylglycerophosphate (PGP). Sixth, phosphatidylglycerophosphatase and protein-tyrosine phosphatase dephosphorylates PGP to form phosphatidylglycerol (PG). Last, cardiolipin synthase catalyzes the synthesis of cardiolipin by transferring a phosphatidyl group from a second CDP-diacylglycerol to PG. It requires a divalent metal cation cofactor.

Proteins:
Glycerol-3-phosphate dehydrogenase [NAD(+)], cytoplasmic (Gpd1, P13707); Glycerol-3-phosphate dehydrogenase [NAD(+)], cytoplasmic (Gpd1, Q5DTS5); 1-Acyl-sn-glycerol-3-phosphate acyltransferase epsilon (Agpat5, Q9D1E8); 1-acyl-sn-glycerol-3-phosphate acyltransferase epsilon (Agpat5, Q8CGN6); Phosphatidate cytidylyltransferase 2 (Cds2, Q99L43); Phosphatidate cytidylyltransferase 2 (Cds2, Q6NSU1); CDP-diacylglycerol--glycerol-3-phosphate 3-phosphatidyltransferase, mitochondrial (Pgs1, Q8BHF7); CDP-diacylglycerol--glycerol-3-phosphate 3-phosphatidyltransferase, mitochondrial (Pgs1, Q8R4R7); Phosphatidylglycerophosphatase and protein-tyrosine phosphatase 1 (Ptpmt1, Q66GT5); Phosphatidylglycerophosphatase and protein-tyrosine phosphatase 1 (Ptpmt1, Q9D622); Glycerol-3-phosphate acyltransferase; Cardiolipin synthase

Genes in the diagram:
Gpam, Crls1

Metabolites:
CDP-DG(18:2(9Z,12Z)/20:5(5Z,8Z,11Z,14Z,17Z)); Coenzyme A; Cytidine monophosphate; Cytidine triphosphate; Dihydroxyacetone phosphate; Eicosapentaenoyl-CoA; Glycerol 3-phosphate; Hydrogen Ion; Linoleoyl-CoA; LysoPA(18:2(9Z,12Z)/0:0); NAD; NADH; PA(18:2(9Z,12Z)/20:5(5Z,8Z,11Z,14Z,17Z)); PG(16:0/16:0); PGP(18:2(9Z,12Z)/20:5(5Z,8Z,11Z,14Z,17Z)); Phosphate; Pyrophosphate; Water

Reactions among these elements:
1. Dihydroxyacetone phosphate + NADH => Glycerol 3-phosphate + NAD; catalyst: Glycerol-3-phosphate dehydrogenase [NAD(+)], cytoplasmic (Gpd1)
2. CDP-DG(18:2(9Z,12Z)/20:5(5Z,8Z,11Z,14Z,17Z)) + Glycerol 3-phosphate => PGP(18:2(9Z,12Z)/20:5(5Z,8Z,11Z,14Z,17Z)) + Cytidine monophosphate; catalyst: CDP-diacylglycerol--glycerol-3-phosphate 3-phosphatidyltransferase, mitochondrial
3. Linoleoyl-CoA + Glycerol 3-phosphate => Coenzyme A + LysoPA(18:2(9Z,12Z)/0:0); catalyst: Glycerol-3-phosphate acyltransferase (Gpam), glycerol-3-phosphate acyltransferase
4. LysoPA(18:2(9Z,12Z)/0:0) + Eicosapentaenoyl-CoA => Coenzyme A + PA(18:2(9Z,12Z)/20:5(5Z,8Z,11Z,14Z,17Z)); catalyst: 1-Acyl-sn-glycerol-3-phosphate acyltransferase epsilon